AGORA2 Salmonella enterica subsp enterica serovar Enteritidis str 13 1: Butanoate metabolism
Organism: Salmonella enterica subsp enterica serovar Enteritidis str 13 1
12 reactions and 12 genes.

1. (S)-3-Hydroxybutanoyl-coa[c] 3-epimerase (3HBCOAE), EC 5.1.2.3
   (S)-3-hydroxybutanoyl-CoA(4-) <-> (R)-3-hydroxybutanoyl-CoA(4-)  (cytosol)
   Genes: (SEE13_RS37665 or SEE13_RS30465) or (SEE13_RS30465 or SEE13_RS37665)
   MetaNetX MNXR6494

2. (R)-3-Hydroxybutanoate:NAD+ oxidoreductase (BDH), EC 1.1.1.30
   (R)-3-hydroxybutyrate + NAD+ <-> Acetoacetate + H+ + NADH  (cytosol)
   Genes: SEE13_RS43405
   MetaNetX MNXR943

3. Acetoacetate hydro-lyase (AAHL)
   Acetoacetate <-> 3-Butynoate + H2O  (cytosol)
   Genes: WP_000157764.1

4. Acetyl-CoA:acetoacetyl-CoA transferase, reversible (ACACCTr), EC 2.8.3.8
   Acetoacetyl-CoA + Acetate <-> Acetoacetate + Acetyl-CoA  (cytosol)
   Genes: SEE13_RS45025 and SEE13_RS45025
   MetaNetX MNXR340

5. acetyl-CoA: 4-hydroxybutanoate CoA transferase (ACCOAT), EC 2.8.3.-
   4-Hydroxybutanoate + Acetyl-CoA <-> 4-Hydroxybutyryl-CoA + Acetate  (cytosol)
   Genes: SEE13_RS26985
   MetaNetX MNXR16028

6. Acetyl-CoA:butyrate-CoA transferase, reversible (BUTCTr), EC 2.8.3.8
   Acetate + Butanoyl-CoA <-> Acetyl-CoA + Butyrate  (cytosol)
   Genes: SEE13_RS45025 and SEE13_RS45025
   MetaNetX MNXR980

7. Glutaconyl-1-CoA carboxy-lyase (GLUTACCOACL)
   Glutaconoyl-CoA <-> crotonoyl-CoA(4-) + CO2  (cytosol)
   Genes: WP_001180860.1

8. acyl-CoA dehydrogenase (butanoyl-CoA) (ACOAD1), EC 1.3.8.1
   crotonoyl-CoA(4-) + H+ + NADH <-> Butanoyl-CoA + NAD+  (cytosol)
   Genes: SEE13_RS26310
   MetaNetX MNXR410

9. glutaryl-CoA dehydrogenase (GLUTCOADH2), EC 1.3.8.6
   FAD + glutaryl-CoA(5-) + H+ -> crotonoyl-CoA(4-) + CO2 + FADH2  (cytosol)
   MetaNetX MNXR83034

10. Hydroxymethylglutaryl-CoA lyase (HMGL), EC 4.1.3.4
   Hydroxymethylglutaryl-CoA -> Acetoacetate + Acetyl-CoA  (cytosol)
   Genes: SEE13_RS26995
   MetaNetX MNXR2984

11. succinate-semialdehyde dehydrogenase (NAD), reversible (SSALxr), EC 1.2.1.16, 1.2.1.24
   H2O + NAD+ + Succinic semialdehyde <-> 2 H+ + NADH + Succinate  (cytosol)
   Genes: SEE13_RS42035 or SEE13_RS34955
   MetaNetX MNXR4909

12. succinate-semialdehyde dehydrogenase (NADP), reversible (SSALyr), EC 1.2.1.16
   H2O + NADP+ + Succinic semialdehyde <-> 2 H+ + NADPH + Succinate  (cytosol)
   Genes: SEE13_RS42775
   MetaNetX MNXR4910

Genes: SEE13_RS37665, SEE13_RS30465, WP_000157764.1, SEE13_RS45025, SEE13_RS26985, SEE13_RS26310, SEE13_RS43405, WP_001180860.1, SEE13_RS26995, SEE13_RS42035, SEE13_RS34955, SEE13_RS42775